AGORA 1.03 Bacteroides massiliensis B846dnLKV334 = Timone 84634 = DSM 17679 = JCM 13223: Cell wall biosynthesis
Organism: Bacteroides massiliensis B846dnLKV334 = Timone 84634 = DSM 17679 = JCM 13223
42 reactions and 16 genes.

- CMP + 2 H+ + Plasmenylethanolamine ⇌ 1-Alkenyl-2-acylglycerol + CDP-ethanolamine(1-) in the cytosol. R07384, encoded by g.29559.CDS.2426.
- Ethanolamine → acetaldehyde + Ammonium in the cytosol. Ethanolamine ammonia-lyase (EC 4.3.1.7), encoded by g.29559.CDS.3928.
- Acetyl-CoA + D-Glucosamine 1-phosphate → N-Acetyl-D-glucosamine 1-phosphate + CoA + H+ in the cytosol. glucosamine-1-phosphate N-acetyltransferase (EC 2.3.1.157, 2.3.1.4), no gene assigned.
- ATP + Ammonium + Undecaprenyl-diphospho-N-acetylmuramoyl-(N-acetylglucosamine)-L-alanyl-D-glutamyl-L-lysyl-D-alanyl-D-alanine → ADP + H+ + phosphate + Undecaprenyl-diphospho-N-acetylmuramoyl-(N-acetylglucosamine)-L-alanyl-D-glutaminyl-L-lysyl-D-alanyl-D-alanine in the cytosol. glutamine synthetase (uaaAgld) (EC 6.3.1.2), encoded by g.29559.CDS.1995.
- D-Glucosamine 1-phosphate ⇌ D-Glucosamine 6-phosphate in the cytosol. phosphoglucosamine mutase (EC 5.4.2.10), encoded by 1121098.3.peg.2143.
- Prenol-45n teichoic acid + 45 UDPglucose ⇌ 45 H+ + Prenol-45n teichoic acid-glucose substituted + 45 UDP in the cytosol. Polyglycerol-phosphate alpha-glucosyltransferase, encoded by g.29559.CDS.169.
- Glycerol 3-phosphate + Stearoyl-CoA (n-C18:0CoA) → 1-octadecanoyl-sn-glycerol 3-phosphate + CoA in the cytosol. Stearoyl-glycerol-3-phosphate O-acyltransferase, encoded by unknown gene.
- dTDP-4-dehydro-6-deoxy-alpha-D-glucose(2-) → dTDP-4-dehydro-6-deoxy-L-mannose(2-) in the cytosol. DTDP-4-Dehydrorhamnose 3, 5-Epimerase (EC 5.1.3.13), encoded by g.29559.CDS.677.
- Myristoyllipoteichoic acid (n=24), linked, unsubstituted + 24 UDPglucose ⇌ 24 H+ + Myristoyllipoteichoic acid (n=24), linked, glucose substituted + 24 UDP in the cytosol. Myristoyl-lipoteichoic acid synthesis n=24 linked glucose substituted, encoded by g.29559.CDS.169.
- Palmitoyllipoteichoic acid (n=24), linked, unsubstituted + 24 UDPglucose ⇌ 24 H+ + Palmitoyllipoteichoic acid (n=24), linked, glucose substituted + 24 UDP in the cytosol. Palmitoyl-lipoteichoic acid synthesis n=24 linked glucose substituted, encoded by g.29559.CDS.169.
- Stearoyllipoteichoic acid (n=24), linked, unsubstituted + 24 UDPglucose ⇌ 24 H+ + Stearoyllipoteichoic acid (n=24), linked, glucose substituted + 24 UDP in the cytosol. Stearoyl-lipoteichoic acsd synthesis n=24 linked glucose substituted, encoded by g.29559.CDS.169.
- Anteisopentadecanoyllipoteichoic acid (n=24), linked, unsubstituted + 24 UDPglucose ⇌ Anteisopentadecanoyllipoteichoic acid (n=24), linked, glucose substituted + 24 H+ + 24 UDP in the cytosol. Anteisopentadecanoyl-lipoteichoic acid synthesis n=24 linked glucose substituted, encoded by g.29559.CDS.169.
- Anteisoheptadecanoyllipoteichoic acid (n=24), linked, unsubstituted + 24 UDPglucose ⇌ Anteisoheptadecanoyllipoteichoic acid (n=24), linked, glucose substituted + 24 H+ + 24 UDP in the cytosol. Anteisoheptadecanoyl-lipoteichoic acid synthesis n=24 linked glucose substituted, encoded by g.29559.CDS.169.
- Isotetradecanoyllipoteichoic acid (n=24), linked, unsubstituted + 24 UDPglucose ⇌ 24 H+ + Isotetradecanoyllipoteichoic acid (n=24), linked, glucose substituted + 24 UDP in the cytosol. Isotetradecanoyl-lipoteichoic acid synthesis n=24 linked glucose substituted, encoded by g.29559.CDS.169.
- Isopentadecanoyllipoteichoic acid (n=24), linked, unsubstituted + 24 UDPglucose ⇌ 24 H+ + Isopentadecanoyllipoteichoic acid (n=24), linked, glucose substituted + 24 UDP in the cytosol. Isopentadecanoyl-lipoteichoic acid synthesis n=24 linked glucose substituted, encoded by g.29559.CDS.169.
- Isohexadecanoyllipoteichoic acid (n=24), linked, unsubstituted + 24 UDPglucose ⇌ 24 H+ + Isohexadecanoyllipoteichoic acid (n=24), linked, glucose substituted + 24 UDP in the cytosol. Isohexadecanoyl-lipoteichoic acid synthesis n=24 linked glucose substituted, encoded by g.29559.CDS.169.
- Isoheptadecanoyllipoteichoic acid (n=24), linked, unsubstituted + 24 UDPglucose ⇌ 24 H+ + Isoheptadecanoyllipoteichoic acid (n=24), linked, glucose substituted + 24 UDP in the cytosol. Isoheptadecanoyl-lipoteichoic acid synthesis n=24 linked glucose substituted, encoded by g.29559.CDS.169.
- Myristoyllipoteichoic acid (n=24), linked, unsubstituted + 24 UDP-N-acetyl-alpha-D-glucosamine(2-) ⇌ 24 H+ + Myristoyllipoteichoic acid (n=24), linked, N-acetyl-D-glucosamine + 24 UDP in the cytosol. myristoyl-lipoteichoic acid synthesis (n=24), linked, N-acetylglucosamine substituted, encoded by g.29559.CDS.962.
- Palmitoyllipoteichoic acid (n=24), linked, unsubstituted + 24 UDP-N-acetyl-alpha-D-glucosamine(2-) ⇌ 24 H+ + Palmitoyllipoteichoic acid (n=24), linked, N-acetyl-D-glucosamine + 24 UDP in the cytosol. palmitoyl-lipoteichoic acid synthesis (n=24), linked, N-acetylglucosamine substituted, encoded by g.29559.CDS.962.
- Stearoyllipoteichoic acid (n=24), linked, unsubstituted + 24 UDP-N-acetyl-alpha-D-glucosamine(2-) ⇌ 24 H+ + Stearoyllipoteichoic acid (n=24), linked, N-acetyl-D-glucosamine + 24 UDP in the cytosol. stearoyl-lipoteichoic acid synthesis (n=24), linked, N-acetylglucosamine substituted, encoded by g.29559.CDS.962.
- Anteisopentadecanoyllipoteichoic acid (n=24), linked, unsubstituted + 24 UDP-N-acetyl-alpha-D-glucosamine(2-) ⇌ Anteisopentadecanoyllipoteichoic acid (n=24), linked, N-acetyl-D-glucosamine + 24 H+ + 24 UDP in the cytosol. anteisopentadecanoyl-lipoteichoic acid synthesis (n=24), linked, N-acetylglucosamine substituted, encoded by g.29559.CDS.962.
- Anteisoheptadecanoyllipoteichoic acid (n=24), linked, unsubstituted + 24 UDP-N-acetyl-alpha-D-glucosamine(2-) ⇌ Anteisoheptadecanoyllipoteichoic acid (n=24), linked, N-acetyl-D-glucosamine + 24 H+ + 24 UDP in the cytosol. anteisoheptadecanoyl-lipoteichoic acid synthesis (n=24), linked, N-acetylglucosamine substituted, encoded by g.29559.CDS.962.
- Isotetradecanoyllipoteichoic acid (n=24), linked, unsubstituted + 24 UDP-N-acetyl-alpha-D-glucosamine(2-) ⇌ 24 H+ + Isotetradecanoyllipoteichoic acid (n=24), linked, N-acetyl-D-glucosamine + 24 UDP in the cytosol. isotetradecanoyl-lipoteichoic acid synthesis (n=24), linked, N-acetylglucosamine substituted, encoded by g.29559.CDS.962.
- Isopentadecanoyllipoteichoic acid (n=24), linked, unsubstituted + 24 UDP-N-acetyl-alpha-D-glucosamine(2-) ⇌ 24 H+ + Isopentadecanoyllipoteichoic acid (n=24), linked, N-acetyl-D-glucosamine + 24 UDP in the cytosol. isopentadecanoyl-lipoteichoic acid synthesis (n=24), linked, N-acetylglucosamine substituted, encoded by g.29559.CDS.962.
- Isohexadecanoyllipoteichoic acid (n=24), linked, unsubstituted + 24 UDP-N-acetyl-alpha-D-glucosamine(2-) ⇌ 24 H+ + Isohexadecanoyllipoteichoic acid (n=24), linked, N-acetyl-D-glucosamine + 24 UDP in the cytosol. isohexadecanoyl-lipoteichoic acid synthesis (n=24), linked, N-acetylglucosamine substituted, encoded by g.29559.CDS.962.
- Isoheptadecanoyllipoteichoic acid (n=24), linked, unsubstituted + 24 UDP-N-acetyl-alpha-D-glucosamine(2-) ⇌ 24 H+ + Isoheptadecanoyllipoteichoic acid (n=24), linked, N-acetyl-D-glucosamine + 24 UDP in the cytosol. isoheptadecanoyl-lipoteichoic acid synthesis (n=24), linked, N-acetylglucosamine substituted, encoded by g.29559.CDS.962.
- H+ + NADPH + UDP-N-acetyl-3-O-(1-carboxyvinyl)-D-glucosamine → NADP+ + UDP-N-acetylmuramate in the cytosol. UDP-N-acetylenolpyruvoylglucosamine reductase (EC 1.3.1.98), encoded by g.29559.CDS.866.
- L-alanine + ATP + UDP-N-acetylmuramate → ADP + H+ + phosphate + UDP-N-acetylmuramoyl-L-alanine in the cytosol. UDP-N-acetylmuramoyl-L-alanine synthetase (EC 6.3.2.8), encoded by g.29559.CDS.2950.
- ATP + D-Glutamate + UDP-N-acetylmuramoyl-L-alanine → ADP + H+ + phosphate + UDP-N-acetylmuramoyl-L-alanyl-D-glutamate in the cytosol. UDP-N-acetylmuramoyl-L-alanyl-D-glutamate synthetase (EC 6.3.2.9), encoded by g.29559.CDS.2722.
- meso-2,6-Diaminoheptanedioate + ATP + UDP-N-acetylmuramoyl-L-alanyl-D-glutamate → ADP + H+ + phosphate + UDP-N-acetylmuramoyl-L-alanyl-D-gamma-glutamyl-meso-2,6-diaminopimelate in the cytosol. UDP-N-acetylmuramoyl-L-alanyl-D-glutamyl-meso-2,6-diaminopimelate synthetase (EC 6.3.2.13), encoded by g.29559.CDS.2030.
- D-Alanyl-D-alanine + ATP + UDP-N-acetylmuramoyl-L-alanyl-D-gamma-glutamyl-meso-2,6-diaminopimelate → ADP + H+ + phosphate + UDP-N-acetylmuramoyl-L-alanyl-D-glutamyl-meso-2,6-diaminopimeloyl-D-alanyl-D-alanine in the cytosol. UDP-N-acetylmuramoyl-L-alanyl-D-glutamyl-meso-2,6-diaminopimeloyl-D-alanyl-D-alanine synthetase (EC 6.3.2.10), encoded by g.29559.CDS.2417 or g.29559.CDS.3018.
- Undecaprenyl phosphate + UDP-N-acetylmuramoyl-L-alanyl-D-glutamyl-meso-2,6-diaminopimeloyl-D-alanyl-D-alanine → Undecaprenyl-diphospho-N-acetylmuramoyl-L-alanyl-D-glutamyl-meso-2,6-diaminopimeloyl-D-alanyl-D-alanine + UMP in the cytosol. phospho-N-acetylmuramoyl-pentapeptide-transferase (meso-2,6-diaminopimelate) (EC 2.7.8.13), encoded by g.29559.CDS.2426.
- UDP-N-acetyl-alpha-D-glucosamine(2-) + Undecaprenyl-diphospho-N-acetylmuramoyl-L-alanyl-D-glutamyl-meso-2,6-diaminopimeloyl-D-alanyl-D-alanine → H+ + Undecaprenyl-diphospho-N-acetylmuramoyl-(N-acetylglucosamine)-L-ala-D-glu-meso-2,6-diaminopimeloyl-D-ala-D-ala + UDP in the cytosol. UDP-N-acetylglucosamine-N-acetylmuramyl-(pentapeptide)pyrophosphoryl-undecaprenol N-acetylglucosamine transferase (EC 2.4.1.227), encoded by g.29559.CDS.2551.
- ATP + Ammonium + Undecaprenyl-diphospho-N-acetylmuramoyl-(N-acetylglucosamine)-L-ala-D-glu-meso-2,6-diaminopimeloyl-D-ala-D-ala → ADP + H+ + phosphate + Undecaprenyl-diphospho-N-acetylmuramoyl-(N-acetylglucosamine)-L-alanyl-D-glutaminyl-meso-2,6-diaminopimeloyl-D-alanyl-D-alanine in the cytosol. glutamine synthetase (uaagmda) (EC 6.3.1.2), encoded by g.29559.CDS.1995.
- Peptidoglycan polymer (n-1 subunits) + H+ + Undecaprenyl-diphospho-N-acetylmuramoyl-(N-acetylglucosamine)-L-ala-D-glu-meso-2,6-diaminopimeloyl-D-ala-D-ala → Peptidoglycan polymer (n subunits) + CO2 + Undecaprenyl diphosphate in the cytosol. Peptidoglycan subunit synthesis, encoded by unknown gene.
- H2O + Undecaprenyl diphosphate → H+ + phosphate + Undecaprenyl phosphate in the cytosol. undecaprenyl-diphosphatase, encoded by g.29559.CDS.3656.
- UDP-N-acetyl-alpha-D-glucosamine(2-) + Undecaprenyl phosphate → UMP + Undecaprenyl diphospho N-acetyl-glucosamine in the cytosol. UDP-N-acetylglucosamine:undecaprenylphosphate N-acetylglucosamine -1-phosphate transferase, encoded by g.29559.CDS.962.
- UDP-N-acetylmuramoyl-L-alanyl-gamma-D-glutamyl-L-lysyl-D-alanyl-D-alanine + Undecaprenyl phosphate → Undecaprenyl-diphospho-N-acetylmuramoyl-L-alanyl-gamma-D-glutamyl-L-lysyl-D-alanyl-D-alanine + UMP in the cytosol. phospho-N-acetylmuramoyl-pentapeptide-transferase (gamma-glutamate) (EC 2.7.8.13), encoded by g.29559.CDS.2426.
- Undecaprenyl-diphospho-N-acetylmuramoyl-L-alanyl-gamma-D-glutamyl-L-lysyl-D-alanyl-D-alanine + UDP-N-acetyl-alpha-D-glucosamine(2-) → H+ + Undecaprenyl-diphospho-N-acetylmuramoyl-(N-acetylglucosamine)-L-alanyl-gamma-D-glutamyl-L-lysyl-D-alanyl-D-alanine + UDP in the cytosol. UDP-N-acetylglucosamine-N-acetylmuramyl-(pentapeptide)pyrophosphoryl-undecaprenol N-acetylglucosamine transferase (EC 2.4.1.227), encoded by g.29559.CDS.2551.
- ATP + Ammonium + Undecaprenyl-diphospho-N-acetylmuramoyl-(N-acetylglucosamine)-L-alanyl-gamma-D-glutamyl-L-lysyl-D-alanyl-D-alanine → ADP + H+ + phosphate + Undecaprenyl-diphospho-N-acetylmuramoyl-(N-acetylglucosamine)-L-alanyl-D-isoglutaminyl-L-lysyl-D-alanyl-D-alanine in the cytosol. glutamine synthetase (uaaGgla) (EC 6.3.1.2, 6.3.5.-), encoded by g.29559.CDS.1995.
- Farnesyl diphosphate + 8 Isopentenyl diphosphate → 8 Diphosphate + Undecaprenyl diphosphate in the cytosol. Undecaprenyl diphosphate synthase (EC 2.5.1, 2.5.1.31, 2.5.1.), encoded by unknown gene.
- 2-Octaprenyl-6-methoxy-1,4-benzoquinone + S-Adenosyl-L-methionine → 2-Octaprenyl-3-methyl-6-methoxy-1,4-benzoquinone + S-Adenosyl-L-homocysteine + H+ in the cytosol. URFGTT (EC 2.1.1.163, 2.1.1.201), encoded by g.29559.CDS.218.

Genes: g.29559.CDS.962, g.29559.CDS.2426, g.29559.CDS.3928, g.29559.CDS.1995, 1121098.3.peg.2143, g.29559.CDS.169, g.29559.CDS.677, g.29559.CDS.2030, g.29559.CDS.2551, g.29559.CDS.2722, g.29559.CDS.2950, g.29559.CDS.866, g.29559.CDS.3656, g.29559.CDS.2417, g.29559.CDS.3018, g.29559.CDS.218